One subsystem of Cecum.out.p_ctg.gfa.seq.fa.len.linear.fa.bin.762 (ParkinsonLab/ChickenGIT_modeling), a genome-scale metabolic model of an organism or community that the file does not name: 26 reactions and 2 genes.

- NAD + Glycerol <=> H+ + NADH + D-Glyceraldehyde in the cytosol. Glycerol:NAD+ oxidoreductase (EC 1.1.1.1), encoded by sequence_1_340831_343410 or sequence_1_813245_814333.
- NADP + Glycerol <=> H+ + NADPH + D-Glyceraldehyde in the cytosol. Glycerol:NADP+ oxidoreductase (EC 1.1.1.21, 1.1.1.139), encoded by sequence_1_813245_814333.
- NADP + Xylitol <=> H+ + NADPH + Xylose in the cytosol. Xylitol:NADP+ oxidoreductase (EC 1.1.1.21, 1.1.1.139), encoded by sequence_1_813245_814333.
- NAD + L-Lyxitol <=> H+ + NADH + L-Arabinose in the cytosol. L-Arabitol:NAD+ 1-oxidoreductase (EC 1.1.1.21, 1.1.1.139), encoded by sequence_1_813245_814333.
- NADP + L-Lyxitol <=> H+ + NADPH + L-Arabinose in the cytosol. L-Arabitol:NADP+ 1-oxidoreductase (EC 1.1.1.21, 1.1.1.139), encoded by sequence_1_813245_814333.
- NADP + Sorbitol <=> H+ + NADPH + D-Glucose in the cytosol. D-Glucitol:NADP+ 1-oxidoreductase (EC 1.1.1.21, 1.1.1.139), encoded by sequence_1_813245_814333.
- NADP + 1,2-Propanediol <=> H+ + NADPH + Lactaldehyde in the cytosol. Propane-1,2-diol:NAD+ 1-oxidoreductase (EC 1.1.1.21, 1.1.1.139), encoded by sequence_1_813245_814333.
- NAD + Lactaldehyde <=> H+ + NADH + 2-Oxopropanal in the cytosol. Lactaldehyde:NAD+ 1-oxidoreductase (EC 1.1.1.21, 1.1.1.139), encoded by sequence_1_813245_814333.
- NAD + D-Lactaldehyde <=> H+ + NADH + 2-Oxopropanal in the cytosol. (R)-Lactaldehyde:NAD+ oxidoreductase (EC 1.1.1.21, 1.1.1.139), encoded by sequence_1_813245_814333.
- NAD + L-Lactaldehyde <=> H+ + NADH + 2-Oxopropanal in the cytosol. Lactaldehyde:NAD+ 1-oxidoreductase (EC 1.1.1.21, 1.1.1.139), encoded by sequence_1_813245_814333.
- NAD + Alditol <=> H+ + NADH + Aldose in the cytosol. Alditol:NAD+ 1-oxidoreductase (EC 1.1.1.21, 1.1.1.139), encoded by sequence_1_813245_814333.
- NADP + Alditol <=> H+ + NADPH + Aldose in the cytosol. Alditol:NADP+ 1-oxidoreductase (EC 1.1.1.21, 1.1.1.139), encoded by sequence_1_813245_814333.
- H+ + NADH + Galactose <=> NAD + Dulcose in the cytosol. galactitol:NAD+ 1-oxidoreductase (EC 1.1.1.21, 1.1.1.139), encoded by sequence_1_813245_814333.
- H+ + NADPH + Galactose <=> NADP + Dulcose in the cytosol. galactitol:NADP+ 1-oxidoreductase (EC 1.1.1.21, 1.1.1.139), encoded by sequence_1_813245_814333.
- H+ + NADH + beta D-Galactose <=> NAD + Dulcose in the cytosol. galactitol:NAD+ 1-oxidoreductase (EC 1.1.1.21, 1.1.1.139), encoded by sequence_1_813245_814333.
- H+ + NADH + alpha-D-Galactose <=> NAD + Dulcose in the cytosol. galactitol:NAD+ 1-oxidoreductase (EC 1.1.1.21, 1.1.1.139), encoded by sequence_1_813245_814333.
- H+ + NADPH + beta D-Galactose <=> NADP + Dulcose in the cytosol. galactitol:NADP+ 1-oxidoreductase (EC 1.1.1.21, 1.1.1.139), encoded by sequence_1_813245_814333.
- H+ + NADPH + alpha-D-Galactose <=> NADP + Dulcose in the cytosol. galactitol:NADP+ 1-oxidoreductase (EC 1.1.1.21, 1.1.1.139), encoded by sequence_1_813245_814333.
- NADP + Xylitol <=> H+ + NADPH + alpha-D-Xylose in the cytosol. xylitol:NADP+ oxidoreductase (EC 1.1.1.21, 1.1.1.139), encoded by sequence_1_813245_814333.
- NADP + Xylitol <=> H+ + NADPH + beta-D-Xylose in the cytosol. xylitol:NADP+ oxidoreductase (EC 1.1.1.21, 1.1.1.139), encoded by sequence_1_813245_814333.
- NAD + L-Lyxitol <=> H+ + NADH + beta-L-Arabinose in the cytosol. L-Arabitol:NAD+ 1-oxidoreductase (EC 1.1.1.21, 1.1.1.139), encoded by sequence_1_813245_814333.
- NADP + L-Lyxitol <=> H+ + NADPH + beta-L-Arabinose in the cytosol. L-Arabitol:NADP+ 1-oxidoreductase (EC 1.1.1.21, 1.1.1.139), encoded by sequence_1_813245_814333.
- NAD + L-Lyxitol <=> H+ + NADH + alpha-L-Arabinose in the cytosol. L-Arabitol:NAD+ 1-oxidoreductase (EC 1.1.1.21, 1.1.1.139), encoded by sequence_1_813245_814333.
- NADP + L-Lyxitol <=> H+ + NADPH + alpha-L-Arabinose in the cytosol. L-Arabitol:NADP+ 1-oxidoreductase (EC 1.1.1.21, 1.1.1.139), encoded by sequence_1_813245_814333.
- NADP + (2S)-propane-1,2-diol <=> H+ + NADPH + L-Lactaldehyde in the cytosol. Propane-1,2-diol:NAD+ 1-oxidoreductase (EC 1.1.1.21, 1.1.1.139), encoded by sequence_1_813245_814333.
- NADP + (R)-1,2-Propanediol <=> H+ + NADPH + D-Lactaldehyde in the cytosol. Propane-1,2-diol:NAD+ 1-oxidoreductase (EC 1.1.1.21, 1.1.1.139), encoded by sequence_1_813245_814333.

Subsystem: methylglyoxal degradation III